Lactobacillus casei UCD174 (Tjmoutinho/Lactobacillus): Tryptophan metabolism
Organism: Lacticaseibacillus casei UCD174
3 reactions and 2 genes.
The model file names no subsystems; reactions are grouped by the subsystem or pathway that their identifiers have in BiGG, VMH, KEGG or MetaCyc, so a group may be only a fragment of its pathway.

1. rxn03366, EC 1.2.1.-
   H2O + NADP + 5-(2'-Formylethyl)-4,6-dihydroxypicolinate ⇌ NADPH + 2 H+ + 5-(2'-Carboxyethyl)-4,6-dihydroxypicolinate  (cytosol)
   Genes: 1051659_._3_._peg_._197

2. rxn03365, EC 1.2.1.-
   H2O + NAD + 5-(2'-Formylethyl)-4,6-dihydroxypicolinate ⇌ NADH + 2 H+ + 5-(2'-Carboxyethyl)-4,6-dihydroxypicolinate  (cytosol)
   Genes: 1051659_._3_._peg_._197

3. 2-oxoadipate dehydrogenase complex, EC 1.2.4.2, 1.8.1.4, 2.3.1.61
   NAD + CoA + H+ + 2-Oxoadipate ⇌ NADH + CO2 + Glutaryl-CoA  (cytosol)
   Genes: 1051659_._3_._peg_._494

Genes: 1051659_._3_._peg_._197, 1051659_._3_._peg_._494